One subsystem of Rhodobacter_sphaeroides_metabolic_model_iRsp1140 (Fxe/biomodels), a genome-scale metabolic model of Cereibacter sphaeroides: 5 reactions and 9 genes.

- ATP + D-Ribulose5-phosphate ⇌ ADP + D-Ribulose1,5-bisphosphate + H in the cytosol. phosphoribulokinase, encoded by RSP_1284 or RSP_3267.
- D-Ribulose1,5-bisphosphate + CO2 + H2O → 2 3-Phospho-D-glycerate + 2 H in the cytosol. ribulose bisophosphate carboxylase, encoded by (RSP_1282 and RSP_1281) or RSP_3271.
- D-Ribulose1,5-bisphosphate + Oxygen → 3-Phospho-D-glycerate + 2-Phosphoglycolate + 2 H in the cytosol. ribulose bisophosphate carboxylase, encoded by (RSP_1282 and RSP_1281) or RSP_3271.
- 2-Phosphoglycolate + H2O → Glycolate + Orthophosphate in the cytosol. phosphoglycolate phosphatase, encoded by RSP_1278 or RSP_0412 or RSP_2504.
- Sedoheptulose1,7-bisphosphate + H2O → Sedoheptulose7-phosphate + Orthophosphate in the cytosol. RXN0113, encoded by ?.

Genes: RSP_1282, RSP_1281, RSP_3271, RSP_1284, RSP_3267, RSP_1278, RSP_0412, RSP_2504, ?

Subsystem: Carbon fixation in photosynthetic organisms